glycogen biosynthesis I (from ADP-D-Glucose) in an organism or community that the file does not name
Subsystem of GCA_013393365.1 (dienerlab/2026_strain_course), a genome-scale metabolic model of an organism or community that the file does not name. It holds 5 reactions and 2 genes.

1. alpha-D-Glucose 1-phosphate 1,6-phosphomutase, EC 5.4.2.2
   Glucose-1-phosphate <-> D-glucose-6-phosphate  (cytosol)
   Genes: AP022321_1_1503

2. D-Ribose 1,5-phosphomutase, EC 5.4.2.2
   Ribose 1-phosphate <-> ribose-5-phosphate  (cytosol)
   Genes: AP022321_1_1040 or AP022321_1_1503

3. alpha-D-Hexose 1-phosphate 1,6-phosphomutase, EC 5.4.2.2
   alpha-D-Hexose 1-phosphate <-> alpha-D-Hexose 6-phosphate  (cytosol)
   Genes: AP022321_1_1503

4. alpha-D-glucose 1,6-phosphomutase, EC 5.4.2.2
   Glucose-1-phosphate <-> beta-D-Glucose 6-phosphate  (cytosol)
   Genes: AP022321_1_1503

5. D-Ribose 1,5-phosphomutase, EC 5.4.2.2
   Ribose 1-phosphate <-> alpha-D-Ribose 5-phosphate  (cytosol)
   Genes: AP022321_1_1040 or AP022321_1_1503

Genes: AP022321_1_1503, AP022321_1_1040